Sutterella_wadsworthensis_2_1_59BFAA_SEED_model (LuisSoares/MMinte): Pyrimidine metabolism
Organism: Sutterella wadsworthensis
37 reactions and 56 genes.
The model file names no subsystems; reactions are grouped by the subsystem or pathway that their identifiers have in BiGG, VMH, KEGG or MetaCyc, so a group may be only a fragment of its pathway.

1. ATP:CMP phosphotransferase (rxn00364_c0), EC 2.7.4.14, 2.7.4.25
   ATP + CMP + H+ <-> ADP + CDP  (cytosol_0)
   Genes: RefSeq.742823.3.ADMG01000058.CDS.42662.43333.fwd or fig|742823.3.peg.2331

2. 2'-Deoxycytidine diphosphate:oxidized-thioredoxin 2'-oxidoreductase (rxn06076_c0), EC 1.17.4.1
   CDP + trdrd -> H2O + dCDP + trdox  (cytosol_0)
   Genes: fig|742823.3.peg.959 or fig|742823.3.peg.960

3. ATP dCDP phosphotransferase (rxn01673_c0), EC 2.7.4.6
   ATP + dCDP <-> ADP + dCTP  (cytosol_0)
   Genes: RefSeq.742823.3.ADMG01000010.CDS.12457.12882.fwd or fig|742823.3.peg.330

4. ATP dCMP phosphotransferase (rxn01219_c0), EC 2.7.4.14, 2.7.4.25
   ATP + H+ + dCMP <-> ADP + dCDP  (cytosol_0)
   Genes: RefSeq.742823.3.ADMG01000058.CDS.42662.43333.fwd or fig|742823.3.peg.2331

5. NADPH oxidized thioredoxin oxidoreductase (rxn05289_c0), EC 1.6.4.5, 1.8.1.9
   NADPH + H+ + trdox <-> NADP + trdrd  (cytosol_0)
   Genes: fig|742823.3.peg.483 or fig|742823.3.peg.2364

6. 2 Deoxyuridine 5 triphosphate oxydized thioredoxin 2 oxidoreductase (rxn05235_c0), EC 1.17.4.2
   CTP + trdrd -> H2O + dCTP + trdox  (cytosol_0)
   Genes: fig|742823.3.peg.63 or fig|742823.3.peg.1081

7. 2 Deoxyuridine 5 triphosphate oxydized thioredoxin 2 oxidoreductase (rxn05236_c0), EC 1.17.4.2
   UTP + trdrd -> H2O + dUTP + trdox  (cytosol_0)
   Genes: fig|742823.3.peg.63 or fig|742823.3.peg.1081

8. ATP dUDP phosphotransferase (rxn01678_c0), EC 2.7.4.6
   ATP + dUDP <-> ADP + dUTP  (cytosol_0)
   Genes: RefSeq.742823.3.ADMG01000010.CDS.12457.12882.fwd or fig|742823.3.peg.330

9. dUTP nucleotidohydrolase (rxn01519_c0), EC 3.6.1.19, 3.6.1.23
   H2O + dUTP -> PPi + 2 H+ + dUMP  (cytosol_0)
   Genes: (fig|742823.3.peg.912 or fig|742823.3.peg.1475 or RefSeq.742823.3.ADMG01000035.CDS.36742.37188.rev) or fig|742823.3.peg.470

10. ATP dUMP phosphotransferase (rxn01517_c0), EC 2.7.4.4, 2.7.4.9
   ATP + H+ + dUMP <-> ADP + dUDP  (cytosol_0)
   Genes: RefSeq.742823.3.ADMG01000029.CDS.59050.59787.rev or (fig|742823.3.peg.1778 or RefSeq.742823.3.ADMG01000037.CDS.172444.173091.rev)

11. 2 Deoxyuridine 5 monophosphate phosphohydrolase (rxn01521_c0), EC 3.1.3.5
   H2O + dUMP -> Phosphate + Deoxyuridine  (cytosol_0)
   Genes: fig|742823.3.peg.665 or fig|742823.3.peg.325

12. 5,10-Methylenetetrahydrofolate:dUMP C-methyltransferase (rxn01520_c0), EC 2.1.1.45
   5-10-Methylenetetrahydrofolate + dUMP -> dTMP + Dihydrofolate  (cytosol_0)
   Genes: RefSeq.742823.3.ADMG01000007.CDS.48008.48808.rev or fig|742823.3.peg.178

13. Thymidylate 5'-phosphohydrolase (rxn01145_c0), EC 3.1.3.35, 3.1.3.5
   H2O + dTMP -> Phosphate + Thymidine  (cytosol_0)
   Genes: fig|742823.3.peg.665

14. ATP:dTMP phosphotransferase (rxn01513_c0), EC 2.7.4.12, 2.7.4.13, 2.7.4.9
   ATP + H+ + dTMP <-> ADP + dTDP  (cytosol_0)
   Genes: fig|742823.3.peg.1896 or RefSeq.742823.3.ADMG01000041.CDS.33775.34389.rev

15. ATP dTDP phosphotransferase (rxn01512_c0), EC 2.7.4.6
   ATP + dTDP <-> ADP + TTP  (cytosol_0)
   Genes: RefSeq.742823.3.ADMG01000010.CDS.12457.12882.fwd or fig|742823.3.peg.330

16. 2 Deoxyuridine 5 diphosphate oxidized thioredoxin 2 oxidoreductase (rxn06075_c0), EC 1.17.4.1
   UDP + trdrd -> H2O + dUDP + trdox  (cytosol_0)
   Genes: fig|742823.3.peg.959 or fig|742823.3.peg.960

17. ATP CDP phosphotransferase (rxn00409_c0), EC 2.7.4.6
   ATP + CDP <-> ADP + CTP  (cytosol_0)
   Genes: RefSeq.742823.3.ADMG01000010.CDS.12457.12882.fwd or fig|742823.3.peg.330

18. UTP:ammonia ligase(ADP-forming) (rxn00410_c0), EC 6.3.4.2
   ATP + NH3 + UTP <-> ADP + Phosphate + CTP + 2 H+  (cytosol_0)
   Genes: (fig|742823.3.peg.1531 or RefSeq.742823.3.ADMG01000035.CDS.104355.106010.fwd) or (RefSeq.742823.3.ADMG01000035.CDS.101600.102925.fwd or fig|742823.3.peg.1529)

19. N-Carbamoyl-beta-alanine amidohydrolase (rxn00654_c0), EC 3.5.1.6
   H2O + 2 H+ + 3-Ureidopropanoate -> CO2 + NH3 + beta-Alanine  (cytosol_0)
   Genes: fig|742823.3.peg.414 or fig|742823.3.peg.2170

20. 2'-Deoxycytidine 5'-monophosphate phosphohydrolase (rxn01218_c0), EC 3.1.3.-, 3.1.3.5
   H2O + dCMP -> Phosphate + Deoxycytidine  (cytosol_0)
   Genes: fig|742823.3.peg.665

21. Deoxycytidine aminohydrolase (rxn01800_c0), EC 3.5.4.14, 3.5.4.5
   H2O + H+ + Deoxycytidine -> NH3 + Deoxyuridine  (cytosol_0)
   Genes: fig|742823.3.peg.1790

22. Cytosine aminohydrolase (rxn00717_c0), EC 3.5.4.1
   H2O + H+ + Cytosine -> NH3 + Uracil  (cytosol_0)
   Genes: fig|742823.3.peg.1028

23. uracil hydro lyase adding D ribose 5 phosphatepseudouridine 5 phosphate forming (rxn00776_c0), EC 3.2.-.-, 4.2.1.70
   Uracil + ribose-5-phosphate -> H2O + Pseudouridine 5'-phosphate  (cytosol_0)
   Genes: ((fig|742823.3.peg.116 or RefSeq.742823.3.ADMG01000006.CDS.9810.10616.rev) and (fig|742823.3.peg.1456 or RefSeq.742823.3.ADMG01000035.CDS.14973.15866.fwd)) or unknown genes and fig|742823.3.peg.640 and fig|742823.3.peg.121 and fig|742823.3.peg.1451 and fig|742823.3.peg.1546)

24. UMP diphosphate phospho alpha D ribosyltransferase (rxn00711_c0), EC 2.4.2.9
   Uracil + PRPP -> PPi + H+ + UMP  (cytosol_0)
   Genes: (fig|742823.3.peg.407 or RefSeq.742823.3.ADMG01000015.CDS.2727.3374.fwd) and unknown gene

25. Uridine 5'-monophosphate phosphohydrolase (rxn00708_c0), EC 3.1.3.5
   H2O + UMP -> Phosphate + Uridine  (cytosol_0)
   Genes: fig|742823.3.peg.665

26. ATP UMP phosphotransferase (rxn00119_c0), EC 2.7.4.14, 2.7.4.22, 2.7.4.4
   ATP + H+ + UMP <-> ADP + UDP  (cytosol_0)
   Genes: RefSeq.742823.3.ADMG01000029.CDS.59050.59787.rev or (RefSeq.742823.3.ADMG01000035.CDS.24003.24656.rev or fig|742823.3.peg.1464) or (fig|742823.3.peg.1778 or RefSeq.742823.3.ADMG01000037.CDS.172444.173091.rev)

27. Orotidine 5 phosphate diphosphate phospho alpha D ribosyl transferase (rxn01362_c0), EC 2.4.2.10
   PRPP + Orotate -> PPi + H+ + Orotidylic acid  (cytosol_0)
   Genes: (fig|742823.3.peg.642 or RefSeq.742823.3.ADMG01000028.CDS.14403.15077.fwd or RefSeq.742823.3.ADMG01000017.CDS.118057.118791.fwd or fig|742823.3.peg.1029) or (fig|742823.3.peg.2180 or RefSeq.742823.3.ADMG01000006.CDS.3880.5382.rev or fig|742823.3.peg.111)

28. orotidine 5 phosphate carboxy lyase UMP forming (rxn00710_c0), EC 4.1.1.23
   H+ + Orotidylic acid -> CO2 + UMP  (cytosol_0)
   Genes: fig|742823.3.peg.1646 or RefSeq.742823.3.ADMG01000037.CDS.22289.23101.rev

29. (S)-Dihydroorotate amidohydrolase (rxn01465_c0), EC 3.5.2.3
   H2O + S-Dihydroorotate <-> H+ + N-Carbamoyl-L-aspartate  (cytosol_0)
   Genes: fig|742823.3.peg.19

30. Cytidine-5'-monophosphate phosphohydrolase (rxn00363_c0), EC 3.1.3.5, 3.1.3.91
   H2O + CMP -> Phosphate + Cytidine  (cytosol_0)
   Genes: fig|742823.3.peg.665

31. ITP:cytidine 5'-phosphotransferase (rxn00707_c0), EC 2.7.1.48
   ITP + Cytidine <-> CMP + H+ + IDP  (cytosol_0)
   Genes: RefSeq.742823.3.ADMG01000058.CDS.42662.43333.fwd or fig|742823.3.peg.2331

32. Cytidine aminohydrolase (rxn01368_c0), EC 3.5.4.5
   H2O + H+ + Cytidine -> NH3 + Uridine  (cytosol_0)
   Genes: fig|742823.3.peg.1790

33. 5-Methylcytosine aminohydrolase (rxn01025_c0), EC 3.5.4.1
   H2O + H+ + 5-Methylcytosine -> NH3 + Thymine  (cytosol_0)
   Genes: fig|742823.3.peg.1028

34. hydrogen carbonate L glutamine amido ligase ADP forming carbamate phosphorylating (rxn00414_c0), EC 6.3.5.5
   H2O + 2 ATP + L-Glutamine + H2CO3 -> 2 ADP + Phosphate + L-Glutamate + 2 H+ + Carbamoylphosphate  (cytosol_0)
   Genes: fig|742823.3.peg.2351 and (fig|742823.3.peg.2353 or RefSeq.742823.3.ADMG01000058.CDS.62965.66189.fwd)

35. 3-Ureidoisobutyrate amidohydrolase (rxn03188_c0), EC 3.5.1.6
   H2O + 2 H+ + 3-Ureidoisobutyrate -> CO2 + NH3 + 3-Aminoisobutanoate  (cytosol_0)
   Genes: fig|742823.3.peg.414 or fig|742823.3.peg.2170

36. ATP UDP phosphotransferase (rxn00117_c0), EC 2.7.4.6
   ATP + UDP <-> ADP + UTP  (cytosol_0)
   Genes: RefSeq.742823.3.ADMG01000010.CDS.12457.12882.fwd or fig|742823.3.peg.330

37. UTP L glutamine amido ligase ADP forming (rxn00412_c0), EC 6.3.4.2
   H2O + ATP + L-Glutamine + UTP -> ADP + Phosphate + L-Glutamate + CTP + 2 H+  (cytosol_0)
   Genes: (fig|742823.3.peg.1531 or RefSeq.742823.3.ADMG01000035.CDS.104355.106010.fwd) or (RefSeq.742823.3.ADMG01000035.CDS.101600.102925.fwd or fig|742823.3.peg.1529)

Genes: RefSeq.742823.3.ADMG01000058.CDS.42662.43333.fwd, fig|742823.3.peg.2331, RefSeq.742823.3.ADMG01000010.CDS.12457.12882.fwd, fig|742823.3.peg.330, fig|742823.3.peg.414, fig|742823.3.peg.2170, fig|742823.3.peg.665, fig|742823.3.peg.63, fig|742823.3.peg.1081, fig|742823.3.peg.1646, RefSeq.742823.3.ADMG01000037.CDS.22289.23101.rev, fig|742823.3.peg.1028, fig|742823.3.peg.642, RefSeq.742823.3.ADMG01000028.CDS.14403.15077.fwd, RefSeq.742823.3.ADMG01000017.CDS.118057.118791.fwd, fig|742823.3.peg.1029, fig|742823.3.peg.2180, RefSeq.742823.3.ADMG01000006.CDS.3880.5382.rev, fig|742823.3.peg.111, fig|742823.3.peg.19, fig|742823.3.peg.116, RefSeq.742823.3.ADMG01000006.CDS.9810.10616.rev, fig|742823.3.peg.1456, RefSeq.742823.3.ADMG01000035.CDS.14973.15866.fwd, fig|742823.3.peg.640, fig|742823.3.peg.121, fig|742823.3.peg.1451, fig|742823.3.peg.1546, fig|742823.3.peg.407, RefSeq.742823.3.ADMG01000015.CDS.2727.3374.fwd, fig|742823.3.peg.1531, RefSeq.742823.3.ADMG01000035.CDS.104355.106010.fwd, RefSeq.742823.3.ADMG01000035.CDS.101600.102925.fwd, fig|742823.3.peg.1529, fig|742823.3.peg.2351, fig|742823.3.peg.2353, RefSeq.742823.3.ADMG01000058.CDS.62965.66189.fwd, RefSeq.742823.3.ADMG01000029.CDS.59050.59787.rev, fig|742823.3.peg.1778, RefSeq.742823.3.ADMG01000037.CDS.172444.173091.rev, fig|742823.3.peg.1790, fig|742823.3.peg.959, fig|742823.3.peg.960, fig|742823.3.peg.325, RefSeq.742823.3.ADMG01000035.CDS.24003.24656.rev, fig|742823.3.peg.1464, fig|742823.3.peg.912, fig|742823.3.peg.1475, RefSeq.742823.3.ADMG01000035.CDS.36742.37188.rev, fig|742823.3.peg.470, fig|742823.3.peg.1896, RefSeq.742823.3.ADMG01000041.CDS.33775.34389.rev, fig|742823.3.peg.483, fig|742823.3.peg.2364, RefSeq.742823.3.ADMG01000007.CDS.48008.48808.rev, fig|742823.3.peg.178